One subsystem of blankName (saracardoso/Metabolic_Models), a genome-scale metabolic model of Homo sapiens: 10 reactions and 13 genes.

reaction | equation | compartment | EC | gene rule | PMID
MAR00806 | globotriaosylceramide + UDP-N-acetyl-D-galactosamine → globoside + H+ + UDP | lysosome | 2.4.1.79 | B3GALNT1 | - Closed in the default model.
MAR00801 | LacCer pool + UDP-galactose → globotriaosylceramide + H+ + UDP | cytosol | 2.4.1.228 | A4GALT | - Closed in the default model.
MAR00803 | globotriaosylceramide + H2O → galactose + LacCer pool | cytosol | 3.2.1.22 | GLA | - Closed in the default model.
MAR00805 | globotriaosylceramide + UDP-N-acetyl-D-galactosamine → globoside + H+ + UDP | cytosol | 2.4.1.79 | B3GALNT1 | - Closed in the default model.
MAR00807 | globoside + H2O → globotriaosylceramide + N-acetylgalactosamine | cytosol | 3.2.1.52 | HEXB or HEXD or HEXA | -
MAR00809 | globoside + UDP-galactose → galactosylgloboside + H+ + UDP | cytosol | 2.4.1.- | B3GALT5 | - Closed in the default model.
MAR00812 | CMP-N-acetylneuraminate + galactosylgloboside → CMP + monosialylgalactosylgloboside | cytosol | 2.4.99.4 | ST3GAL1 or ST3GAL4 or ST3GAL2 | - Closed in the default model.
MAR00814 | monosialylgalactosylgloboside + UDP-N-acetyl-D-galactosamine → H+ + UDP + V3(NeuAc)2-Gb5Cer | cytosol | 2.4.99.8 | ST8SIA1 | - Closed in the default model.
MAR00810 | globoside + UDP-N-acetyl-D-galactosamine → H+ + IV3GalNAca-Gb4Cer + UDP | cytosol | 2.4.1.88 | GBGT1 | - Closed in the default model.
MAR00811 | H2O + IV3GalNAca-Gb4Cer → globoside + N-acetylgalactosamine | cytosol | 3.2.1.49 | NAGA | - Closed in the default model.

Genes: A4GALT, GLA, B3GALNT1, HEXB, HEXD, HEXA, B3GALT5, GBGT1, NAGA, ST3GAL1, ST3GAL4, ST3GAL2, ST8SIA1

Subsystem: Glycosphingolipid biosynthesis-globo series